Pathway: Fructose and mannose metabolism - Helicobacter pylori XZ274
KEGG pathway hey00051
Organism: Helicobacter pylori XZ274 (Prokaryotes > Bacteria > Campylobacterota > Helicobacter)
Projected from a reference pathway through KEGG orthologs, so not all of it need apply to this organism.
Class: Metabolism > Carbohydrate metabolism

GDP-L-Fuc biosynthesis, GDP-Man => GDP-L-Fuc (module M01016, complete in this genome)
Step 1: GDP-mannose => GDP-4-dehydro-6-deoxy-D-mannose. GDP-mannose <=> GDP-4-dehydro-6-deoxy-D-mannose + H2O (R00888, EC 4.2.1.47). Catalysed by GDPmannose 4,6-dehydratase: MWE_1554.
Step 2: GDP-4-dehydro-6-deoxy-D-mannose => GDP-L-fucose. GDP-L-fucose + NADP+ <=> GDP-4-dehydro-6-deoxy-D-mannose + NADPH + H+ (R05692, EC 1.1.1.271). Catalysed by GDP-L-fucose synthase: MWE_1553.

GDP-Man biosynthesis, Man => GDP-Man (module M01015, partly present)
Step 1: D-Mannose => D-Mannose 6-phosphate. Reaction R01326. No gene is listed for this step.
Step 2: D-Mannose 6-phosphate <=> D-Mannose 1-phosphate (R01818, EC 5.4.2.8). Catalysed by phosphomannomutase / phosphoglucomutase: MWE_1485.
Step 3: D-Mannose 1-phosphate => GDP-mannose. GTP + D-Mannose 1-phosphate <=> Diphosphate + GDP-mannose (R00885, EC 2.7.7.13). Catalysed by mannose-1-phosphate guanylyltransferase: MWE_1555.

Further reactions
- D-Fructose 1,6-bisphosphate => D-Fructose 6-phosphate. D-Fructose 1,6-bisphosphate + H2O <=> D-Fructose 6-phosphate + Orthophosphate (R00762, EC 3.1.3.11). Catalysed by fructose-1,6-bisphosphatase I: MWE_1745.
- D-Fructose 1,6-bisphosphate <=> D-Glyceraldehyde 3-phosphate. D-Fructose 1,6-bisphosphate <=> Glycerone phosphate + D-Glyceraldehyde 3-phosphate (R01068, EC 4.1.2.13). Catalysed by fructose-bisphosphate aldolase, class II: fba (MWE_0250).
- D-Glyceraldehyde 3-phosphate <=> Glycerone phosphate (R01015, EC 5.3.1.1). Catalysed by triosephosphate isomerase (TIM): tpiA (MWE_0268).
- D-Fructose 1-phosphate <=> Glycerone phosphate + D-Glyceraldehyde (R02568, EC 4.1.2.13). Catalysed by fructose-bisphosphate aldolase, class II: fba.
- L-Fuculose 1-phosphate => (S)-Lactaldehyde + Glycerone phosphate. L-Fuculose 1-phosphate <=> Glycerone phosphate + (S)-Lactaldehyde (R02262, EC 4.1.2.17). Catalysed by L-fuculose-phosphate aldolase: MWE_0160.
- D-Allose 6-phosphate <=> D-Allulose 6-phosphate (R09030, EC 5.3.1.6). Catalysed by ribose 5-phosphate isomerase B: MWE_0944.

Modules complete in this genome
- GDP-L-Fuc biosynthesis, GDP-Man => GDP-L-Fuc (M01016)
